One subsystem of AGORA2 Staphylococcus aureus M0994, a genome-scale metabolic model of Staphylococcus aureus M0994, version 2.01: 124 reactions and 11 genes.

- 2-methylpropionyl-ACP,isobutyryl-ACP + H+ + Malonyl-[acyl-carrier protein] => 4-methyl-3-oxo-pentanoyl-ACP + acyl carrier protein + CO2 in the cytosol. 2-methylpropionyl-ACPmalonyl-[acyl-carrier-protein] C-acyltransferase (decarboxylating) (EC 2.3.1.41), encoded by WUQ_RS06315 and WUQ_RS06310.
- 4-methyl-3-oxo-pentanoyl-ACP + H+ + NADPH <=> 4-methyl-3-hydroxy-pentanoyl-ACP + NADP+ in the cytosol. 4-methyl-3-oxo-pentanoyl-ACPNADP+ oxidoreductase (EC 1.1.1.100), encoded by WUQ_RS07525.
- 3-methylbutanoyl-ACP,isovaleryl-ACP + H+ + Malonyl-[acyl-carrier protein] => 5-methyl-3-oxo-hexanoyl-ACP + acyl carrier protein + CO2 in the cytosol. 3-methylbutanoyl-ACPmalonyl-[acyl-carrier-protein] C-acyltransferase (decarboxylating) (EC 2.3.1.41), encoded by WUQ_RS06315 and WUQ_RS06310.
- 5-methyl-3-oxo-hexanoyl-ACP + H+ + NADPH <=> 5-methyl-3-hydroxy-hexanoyl-ACP + NADP+ in the cytosol. 5-methyl-3-oxo-hexanoyl-ACPNADP+ oxidoreductase (EC 1.1.1.100), encoded by WUQ_RS07525.
- 5-methyl-3-hydroxy-hexanoyl-ACP => 5-methyl-trans-hex-2-enoyl-ACP + H2O in the cytosol. 5-methyl-3-hydroxy-hexanoyl-ACP hydro-lyase (EC 4.2.1.59), no gene assigned.
- 5-methyl-trans-hex-2-enoyl-ACP + H+ + NADH => 5-methyl-hexanoyl-ACP + NAD+ in the cytosol. 5-methyl-trans-hex-2-enoyl-ACPNAD+ oxidoreductase (A-specific) (EC 1.3.1.9), encoded by WUQ_RS06445.
- 5-methyl-hexanoyl-ACP + H+ + Malonyl-[acyl-carrier protein] => 7-methyl-3-oxo-octanoyl-ACP + acyl carrier protein + CO2 in the cytosol. 5-methyl-hexanoyl-ACPmalonyl-[acyl-carrier-protein] C-acyltransferase (decarboxylating) (EC 2.3.1.41), encoded by WUQ_RS06310 and WUQ_RS06315.
- 7-methyl-3-oxo-octanoyl-ACP + H+ + NADPH <=> 7-methyl-3-hydroxy-octanoyl-ACP + NADP+ in the cytosol. 7-methyl-3-oxo-octanoyl-ACPNADP+ oxidoreductase (EC 1.1.1.100), encoded by WUQ_RS07525.
- 7-methyl-3-hydroxy-octanoyl-ACP => 7-methyl-trans-oct-2-enoyl-ACP + H2O in the cytosol. 7-methyl-3-hydroxy-octanoyl-ACP hydro-lyase (EC 4.2.1.59), no gene assigned.
- 7-methyl-trans-oct-2-enoyl-ACP + H+ + NADH => 7-methyl-octanoyl-ACP + NAD+ in the cytosol. 7-methyl-trans-oct-2-enoyl-ACPNAD+ oxidoreductase (A-specific) (EC 1.3.1.9), encoded by WUQ_RS06445.
- 7-methyl-octanoyl-ACP + H+ + Malonyl-[acyl-carrier protein] => 9-methyl-3-oxo-decanoyl-ACP + acyl carrier protein + CO2 in the cytosol. 7-methyl-octanoyl-ACPmalonyl-[acyl-carrier-protein] C-acyltransferase (decarboxylating) (EC 2.3.1.41), encoded by WUQ_RS06310 and WUQ_RS06315.
- 9-methyl-3-oxo-decanoyl-ACP + H+ + NADPH <=> 9-methyl-3-hydroxy-decanoyl-ACP + NADP+ in the cytosol. 9-methyl-3-oxo-decanoyl-ACPNADP+ oxidoreductase (EC 1.1.1.100), encoded by WUQ_RS07525.
- 9-methyl-3-hydroxy-decanoyl-ACP => 9-methyl-trans-dec-2-enoyl-ACP + H2O in the cytosol. 9-methyl-3-hydroxy-decanoyl-ACP hydro-lyase (EC 4.2.1.59), no gene assigned.
- 9-methyl-trans-dec-2-enoyl-ACP + H+ + NADH => 9-methyl-decanoyl-ACP + NAD+ in the cytosol. 9-methyl-trans-dec-2-enoyl-ACPNAD+ oxidoreductase (A-specific) (EC 1.3.1.9), encoded by WUQ_RS06445.
- 9-methyl-decanoyl-ACP + H+ + Malonyl-[acyl-carrier protein] => 11-methyl-3-oxo-dodecanoyl-ACP + acyl carrier protein + CO2 in the cytosol. 9-methyl-decanoyl-ACPmalonyl-[acyl-carrier-protein] C-acyltransferase (decarboxylating) (EC 2.3.1.41), encoded by WUQ_RS06315 and WUQ_RS06310.
- 11-methyl-3-oxo-dodecanoyl-ACP + H+ + NADPH <=> 11-methyl-3-hydroxy-dodecanoyl-ACP + NADP+ in the cytosol. 11-methyl-3-oxo-dodecanoyl-ACPNADP+ oxidoreductase (EC 1.1.1.100), encoded by WUQ_RS07525.
- 11-methyl-3-hydroxy-dodecanoyl-ACP => 11-methyl-trans-dodec-2-enoyl-ACP + H2O in the cytosol. 11-methyl-3-hydroxy-dodecanoyl-ACP hydro-lyase (EC 4.2.1.59), no gene assigned.
- 11-methyl-trans-dodec-2-enoyl-ACP + H+ + NADH => 11-methyl-dodecanoyl-ACP + NAD+ in the cytosol. 11-methyl-trans-dodec-2-enoyl-ACPNAD+ oxidoreductase (A-specific) (EC 1.3.1.9), encoded by WUQ_RS06445.
- 11-methyl-dodecanoyl-ACP + H+ + Malonyl-[acyl-carrier protein] => 13-methyl-3-oxo-tetra-decanoyl-ACP + acyl carrier protein + CO2 in the cytosol. 11-methyl-dodecanoyl-ACPmalonyl-[acyl-carrier-protein] C-acyltransferase (decarboxylating) (EC 2.3.1.41), encoded by WUQ_RS06315 and WUQ_RS06310.
- 13-methyl-3-oxo-tetra-decanoyl-ACP + H+ + NADPH <=> 13-methyl-3-hydroxy-tetra-decanoyl-ACP + NADP+ in the cytosol. 13-methyl-3-oxo-tetra-decanoyl-ACPNADP+ oxidoreductase (EC 1.1.1.100), encoded by WUQ_RS07525.
- 13-methyl-3-hydroxy-tetra-decanoyl-ACP => 13-methyl-trans-tetra-dec-2-enoyl-ACP + H2O in the cytosol. 13-methyl-3-hydroxy-tetra-decanoyl-ACP hydro-lyase (EC 4.2.1.59), no gene assigned.
- 13-methyl-trans-tetra-dec-2-enoyl-ACP + H+ + NADH => 13-methyl-tetra-decanoyl-ACP + NAD+ in the cytosol. 13-methyl-trans-tetra-dec-2-enoyl-ACPNAD+ oxidoreductase (A-specific) (EC 1.3.1.9), encoded by WUQ_RS06445.
- 13-methyl-tetra-decanoyl-ACP + H+ + Malonyl-[acyl-carrier protein] => 15-methyl-3-oxo-hexa-decanoyl-ACP + acyl carrier protein + CO2 in the cytosol. 13-methyl-tetra-decanoyl-ACPmalonyl-[acyl-carrier-protein] C-acyltransferase (decarboxylating) (EC 2.3.1.41), encoded by WUQ_RS06310 and WUQ_RS06315.
- 15-methyl-3-oxo-hexa-decanoyl-ACP + H+ + NADPH <=> 15-methyl-3-hydroxy-hexa-decanoyl-ACP + NADP+ in the cytosol. 15-methyl-3-oxo-hexa-decanoyl-ACPNADP+ oxidoreductase (EC 1.1.1.100), encoded by WUQ_RS07525.
- 15-methyl-3-hydroxy-hexa-decanoyl-ACP => 15-methyl-trans-hexa-dec-2-enoyl-ACP + H2O in the cytosol. 15-methyl-3-hydroxy-hexa-decanoyl-ACP hydro-lyase (EC 4.2.1.59), no gene assigned.
- 15-methyl-trans-hexa-dec-2-enoyl-ACP + H+ + NADH => 15-methyl-hexa-decanoyl-ACP + NAD+ in the cytosol. 15-methyl-trans-hexa-dec-2-enoyl-ACPNAD+ oxidoreductase (A-specific) (EC 1.3.1.9), encoded by WUQ_RS06445.
- 2-methylbutanoyl-ACP,2-methylbutyryl-ACP + H+ + Malonyl-[acyl-carrier protein] => 4-methyl-3-oxo-hexanoyl-ACP + acyl carrier protein + CO2 in the cytosol. 4-methyl-3-oxo-hexanoyl-ACPmalonyl-[acyl-carrier-protein] C-acyltransferase (decarboxylating) (EC 2.3.1.41), encoded by WUQ_RS06315 and WUQ_RS06310.
- 4-methyl-3-oxo-hexanoyl-ACP + H+ + NADPH <=> 4-methyl-3-hydroxy-hexanoyl-ACP + NADP+ in the cytosol. 4-methyl-3-oxo-hexanoyl-ACPNADP+ oxidoreductase (EC 1.1.1.100), encoded by WUQ_RS07525.
- 4-methyl-3-hydroxy-hexanoyl-ACP => 4-methyl-trans-hex-2-enoyl-ACP + H2O in the cytosol. 4-methyl-3-hydroxy-hexanoyl-ACP hydro-lyase (EC 4.2.1.59), no gene assigned.
- 4-methyl-trans-hex-2-enoyl-ACP + H+ + NADH => 4-methyl-hexanoyl-ACP + NAD+ in the cytosol. 4-methyl-trans-hex-2-enoyl-ACPNAD+ oxidoreductase (A-specific) (EC 1.3.1.9), encoded by WUQ_RS06445.
- 4-methyl-hexanoyl-ACP + H+ + Malonyl-[acyl-carrier protein] => 6-methyl-3-oxo-octanoyl-ACP + acyl carrier protein + CO2 in the cytosol. 4-methyl-hexanoyl-ACPmalonyl-[acyl-carrier-protein] C-acyltransferase (decarboxylating) (EC 2.3.1.41), encoded by WUQ_RS06310 and WUQ_RS06315.
- 6-methyl-3-oxo-octanoyl-ACP + H+ + NADPH <=> 6-methyl-3-hydroxy-octanoyl-ACP + NADP+ in the cytosol. 6-methyl-3-oxo-octanoyl-ACPNADP+ oxidoreductase (EC 1.1.1.100), encoded by WUQ_RS07525.
- 6-methyl-3-hydroxy-octanoyl-ACP => 6-methyl-trans-oct-2-enoyl-ACP + H2O in the cytosol. 6-methyl-3-hydroxy-octanoyl-ACP hydro-lyase (EC 4.2.1.59), no gene assigned.
- 6-methyl-trans-oct-2-enoyl-ACP + H+ + NADH => 6-methyl-octanoyl-ACP + NAD+ in the cytosol. 6-methyl-trans-oct-2-enoyl-ACPNAD+ oxidoreductase (A-specific) (EC 1.3.1.9), encoded by WUQ_RS06445.
- 6-methyl-octanoyl-ACP + H+ + Malonyl-[acyl-carrier protein] => 8-methyl-3-oxo-decanoyl-ACP + acyl carrier protein + CO2 in the cytosol. 6-methyl-octanoyl-ACPmalonyl-[acyl-carrier-protein] C-acyltransferase (decarboxylating) (EC 2.3.1.41), encoded by WUQ_RS06310 and WUQ_RS06315.
- 8-methyl-3-oxo-decanoyl-ACP + H+ + NADPH <=> 8-methyl-3-hydroxy-decanoyl-ACP + NADP+ in the cytosol. 8-methyl-3-oxo-decanoyl-ACPNADP+ oxidoreductase (EC 1.1.1.100), encoded by WUQ_RS07525.
- 8-methyl-3-hydroxy-decanoyl-ACP => 8-methyl-trans-dec-2-enoyl-ACP + H2O in the cytosol. 8-methyl-3-hydroxy-decanoyl-ACP hydro-lyase (EC 4.2.1.59), no gene assigned.
- 8-methyl-trans-dec-2-enoyl-ACP + H+ + NADH => 8-methyl-decanoyl-ACP + NAD+ in the cytosol. 8-methyl-trans-dec-2-enoyl-ACPNAD+ oxidoreductase (A-specific) (EC 1.3.1.9), encoded by WUQ_RS06445.
- 8-methyl-decanoyl-ACP + H+ + Malonyl-[acyl-carrier protein] => 10-methyl-3-oxo-dodecanoyl-ACP + acyl carrier protein + CO2 in the cytosol. 8-methyl-decanoyl-ACPmalonyl-[acyl-carrier-protein] C-acyltransferase (decarboxylating) (EC 2.3.1.41), encoded by WUQ_RS06310 and WUQ_RS06315.
- 10-methyl-3-oxo-dodecanoyl-ACP + H+ + NADPH <=> 10-methyl-3-hydroxy-dodecanoyl-ACP + NADP+ in the cytosol. 10-methyl-3-oxo-dodecanoyl-ACPNADP+ oxidoreductase (EC 1.1.1.100), encoded by WUQ_RS07525.
- 10-methyl-3-hydroxy-dodecanoyl-ACP => 10-methyl-trans-dodec-2-enoyl-ACP + H2O in the cytosol. 10-methyl-3-hydroxy-dodecanoyl-ACP hydro-lyase (EC 4.2.1.59), no gene assigned.
- 10-methyl-trans-dodec-2-enoyl-ACP + H+ + NADH => 10-methyl-dodecanoyl-ACP + NAD+ in the cytosol. 10-methyl-trans-dodec-2-enoyl-ACPNAD+ oxidoreductase (A-specific) (EC 1.3.1.9), encoded by WUQ_RS06445.
- 10-methyl-dodecanoyl-ACP + H+ + Malonyl-[acyl-carrier protein] => 12-methyl-3-oxo-tetra-decanoyl-ACP + acyl carrier protein + CO2 in the cytosol. 10-methyl-dodecanoyl-ACPmalonyl-[acyl-carrier-protein] C-acyltransferase (decarboxylating) (EC 2.3.1.41), encoded by WUQ_RS06310 and WUQ_RS06315.
- 12-methyl-3-oxo-tetra-decanoyl-ACP + H+ + NADPH <=> 12-methyl-3-hydroxy-tetra-decanoyl-ACP + NADP+ in the cytosol. 12-methyl-3-oxo-tetra-decanoyl-ACPNADP+ oxidoreductase (EC 1.1.1.100), encoded by WUQ_RS07525.
- 12-methyl-3-hydroxy-tetra-decanoyl-ACP => 12-methyl-trans-tetra-dec-2-enoyl-ACP + H2O in the cytosol. 12-methyl-3-hydroxy-tetra-decanoyl-ACP hydro-lyase (EC 4.2.1.59), no gene assigned.
- 12-methyl-trans-tetra-dec-2-enoyl-ACP + H+ + NADH => 12-methyl-tetra-decanoyl-ACP + NAD+ in the cytosol. 12-methyl-trans-tetra-dec-2-enoyl-ACPNAD+ oxidoreductase (A-specific) (EC 1.3.1.9), encoded by WUQ_RS06445.
- 12-methyl-tetra-decanoyl-ACP + H+ + Malonyl-[acyl-carrier protein] => 14-methyl-3-oxo-hexa-decanoyl-ACP + acyl carrier protein + CO2 in the cytosol. 12-methyl-tetra-decanoyl-ACPmalonyl-[acyl-carrier-protein] C-acyltransferase (decarboxylating) (EC 2.3.1.41), encoded by WUQ_RS06315 and WUQ_RS06310.
- 14-methyl-3-oxo-hexa-decanoyl-ACP + H+ + NADPH <=> 14-methyl-3-hydroxy-hexa-decanoyl-ACP + NADP+ in the cytosol. 14-methyl-3-oxo-hexa-decanoyl-ACPNADP+ oxidoreductase (EC 1.1.1.100), encoded by WUQ_RS07525.
- 14-methyl-3-hydroxy-hexa-decanoyl-ACP => 14-methyl-trans-hexa-dec-2-enoyl-ACP + H2O in the cytosol. 14-methyl-3-hydroxy-hexa-decanoyl-ACP hydro-lyase (EC 4.2.1.59), no gene assigned.
- 14-methyl-trans-hexa-dec-2-enoyl-ACP + H+ + NADH => 14-methyl-hexa-decanoyl-ACP + NAD+ in the cytosol. 14-methyl-trans-hexa-dec-2-enoyl-ACPNAD+ oxidoreductase (A-specific) (EC 1.3.1.9), encoded by WUQ_RS06445.
- H+ + NADH + trans-Oct-2-enoyl-CoA => NAD+ + Octanoyl-CoA (n-C8:0CoA) in the cytosol. acyl-CoA dehydrogenase (octanoyl-CoA), reversed (EC 1.3.8.7, 1.3.8.8), encoded by WUQ_RS13110 or WUQ_RS16005.
- trans-Dec-2-enoyl-CoA + H+ + NADH => Decanoyl-CoA (n-C10:0CoA) + NAD+ in the cytosol. acyl-CoA dehydrogenase (decanoyl-CoA), reversed (EC 1.3.8.7, 1.3.8.8), encoded by WUQ_RS16005 or WUQ_RS13110.
- trans-Dodec-2-enoyl-CoA + H+ + NADH => Dodecanoyl-CoA (n-C12:0CoA) + NAD+ in the cytosol. acyl-CoA dehydrogenase (dodecanoyl-CoA), reversed (EC 1.3.8.7, 1.3.8.8), encoded by WUQ_RS16005 or WUQ_RS13110.
- H+ + NADH + trans-Tetradec-2-enoyl-CoA => NAD+ + Tetradecanoyl-CoA (n-C14:0CoA) in the cytosol. acyl-CoA dehydrogenase (tetradecanoyl-CoA), reversed (EC 1.3.8.7, 1.3.8.8), encoded by WUQ_RS16005 or WUQ_RS13110.
- H+ + trans-Hexadec-2-enoyl-CoA + NADH => NAD+ + Palmitoyl-CoA (n-C16:0CoA) in the cytosol. acyl-CoA dehydrogenase (hexadecanoyl-CoA), irreversible (EC 1.3.8.7, 1.3.8.8), encoded by WUQ_RS13110 or WUQ_RS16005.
- 10-methyl-trans-undec-2-enoyl-ACP + H+ + NADH => 10-methyl-undecanoyl-ACP + NAD+ in the cytosol. 10-methyl-trans-undec-2-enoyl-ACPNAD+ oxidoreductase (A-specific) (EC 1.3.1.9), encoded by WUQ_RS06445.
- 10-methyl-undecanoyl-ACP + H+ + Malonyl-[acyl-carrier protein] => 12-methyl-3-oxo-tridecanoyl-ACP + acyl carrier protein + CO2 in the cytosol. 10-methyl-undecanoyl-ACPmalonyl-[acyl-carrier-protein] C-acyltransferase (decarboxylating) (EC 2.3.1.41), encoded by WUQ_RS06315 and WUQ_RS06310.
- 12-methyl-3-oxo-tridecanoyl-ACP + H+ + NADPH <=> 12-methyl-3-hydroxy-tridecanoyl-ACP + NADP+ in the cytosol. 12-methyl-3-oxo-tridecanoyl-ACPNADP+ oxidoreductase (EC 1.1.1.100), encoded by WUQ_RS07525.
- 12-methyl-trans-tridec-2-enoyl-ACP + H+ + NADH => 12-methyl-tridecanoyl-ACP + NAD+ in the cytosol. 12-methyl-trans-tridec-2-enoyl-ACPNAD+ oxidoreductase (A-specific) (EC 1.3.1.9), encoded by WUQ_RS06445.
- 12-methyl-tridecanoyl-ACP + H+ + Malonyl-[acyl-carrier protein] => 14-methyl-3-oxo-pentadecanoyl-ACP + acyl carrier protein + CO2 in the cytosol. 12-methyl-tridecanoyl-ACPmalonyl-[acyl-carrier-protein] C-acyltransferase (decarboxylating) (EC 2.3.1.41), encoded by WUQ_RS06310 and WUQ_RS06315.
- 14-methyl-3-oxo-pentadecanoyl-ACP + H+ + NADPH <=> 14-methyl-3-hydroxy-pentadecanoyl-ACP + NADP+ in the cytosol. 14-methyl-3-oxo-pentadecanoyl-ACPNADP+ oxidoreductase (EC 1.1.1.100), encoded by WUQ_RS07525.
- 14-methyl-trans-pentadec-2-enoyl-ACP + H+ + NADH => 14-methyl-pentadecanoyl-ACP + NAD+ in the cytosol. 14-methyl-trans-pentadec-2-enoyl-ACPNAD+ oxidoreductase (A-specific) (EC 1.3.1.9), encoded by WUQ_RS06445.
- 4-methyl-trans-pent-2-enoyl-ACP + H+ + NADH => 4-methyl-pentanoyl-ACP + NAD+ in the cytosol. 4-methyl-trans-pent-2-enoyl-ACPNAD+ oxidoreductase (A-specific) (EC 1.3.1.9), encoded by WUQ_RS06445.
- 4-methyl-pentanoyl-ACP + H+ + Malonyl-[acyl-carrier protein] => 6-methyl-3-oxo-heptanoyl-ACP + acyl carrier protein + CO2 in the cytosol. 4-methyl-pentanoyl-ACPmalonyl-[acyl-carrier-protein] C-acyltransferase (decarboxylating) (EC 2.3.1.41), encoded by WUQ_RS06315 and WUQ_RS06310.
- 6-methyl-3-oxo-heptanoyl-ACP + H+ + NADPH <=> 6-methyl-3-hydroxy-heptanoyl-ACP + NADP+ in the cytosol. 6-methyl-3-oxo-heptanoyl-ACPNADP+ oxidoreductase (EC 1.1.1.100), encoded by WUQ_RS07525.
- 6-methyl-trans-hept-2-enoyl-ACP + H+ + NADH => 6-methyl-heptanoyl-ACP + NAD+ in the cytosol. 6-methyl-trans-hept-2-enoyl-ACPNAD+ oxidoreductase (A-specific) (EC 1.3.1.9), encoded by WUQ_RS06445.
- 6-methyl-heptanoyl-ACP + H+ + Malonyl-[acyl-carrier protein] => 8-methyl-3-oxo-nonanoyl-ACP + acyl carrier protein + CO2 in the cytosol. 6-methyl-heptanoyl-ACPmalonyl-[acyl-carrier-protein] C-acyltransferase (decarboxylating) (EC 2.3.1.41), encoded by WUQ_RS06315 and WUQ_RS06310.
- 8-methyl-3-oxo-nonanoyl-ACP + H+ + NADPH <=> 8-methyl-3-hydroxy-nonanoyl-ACP + NADP+ in the cytosol. 8-methyl-3-oxo-nonanoyl-ACPNADP+ oxidoreductase (EC 1.1.1.100), encoded by WUQ_RS07525.
- 8-methyl-trans-non-2-enoyl-ACP + H+ + NADH => 8-methyl-nonanoyl-ACP + NAD+ in the cytosol. 8-methyl-trans-non-2-enoyl-ACPNAD+ oxidoreductase (A-specific) (EC 1.3.1.9), encoded by WUQ_RS06445.
- 8-methyl-nonanoyl-ACP + H+ + Malonyl-[acyl-carrier protein] => 10-methyl-3-oxo-undecanoyl-ACP + acyl carrier protein + CO2 in the cytosol. 8-methyl-nonanoyl-ACPmalonyl-[acyl-carrier-protein] C-acyltransferase (decarboxylating) (EC 2.3.1.41), encoded by WUQ_RS06310 and WUQ_RS06315.
- 10-methyl-3-oxo-undecanoyl-ACP + H+ + NADPH <=> 10-methyl-3-hydroxy-undecanoyl-ACP + NADP+ in the cytosol. 10-methyl-3-oxo-undecanoyl-ACPNADP+ oxidoreductase (EC 1.1.1.100), encoded by WUQ_RS07525.
- 2-methylcrotonoyl-CoA(4-) + H2O <=> (2S,3S)-3-hydroxy-2-methylbutanoyl-CoA(4-) in the cytosol. 2-Methylprop-2-enoyl-CoA (2-Methylbut-2-enoyl-CoA) (EC 4.2.1.17), encoded by WUQ_RS16285.
- (2S,3S)-3-hydroxy-2-methylbutanoyl-CoA(4-) + NAD+ <=> 2-methylacetoacetyl-CoA(4-) + H+ + NADH in the cytosol. 3-hydroxyacyl-CoA dehydrogenase (2-Methylacetoacetyl-CoA) (EC 1.1.1.35), encoded by WUQ_RS16285 and (WUQ_RS16285 or WUQ_RS13415).
- ATP + CoA + tetradecanoate (n-C14:0) => AMP + Diphosphate + Tetradecanoyl-CoA (n-C14:0CoA) in the cytosol. Fatty-Acid- Coenzyme A Ligase (Tetradecanoate) (EC 6.2.1.3), encoded by WUQ_RS04415 or WUQ_RS16025 or WUQ_RS16295.
- ATP + CoA + Hexadecanoate (n-C16:0) => AMP + Palmitoyl-CoA (n-C16:0CoA) + Diphosphate in the cytosol. C160 Fatty Acid Activation (EC 6.2.1.3), encoded by WUQ_RS16295 or WUQ_RS16025 or WUQ_RS04415.
- ATP + CoA + Hexadecenoate (n-C16:1) <=> AMP + Hexadecenoyl-CoA (n-C16:1CoA) + Diphosphate in the cytosol. Fatty-Acid- Coenzyme A Ligase (Hexadecenoate), encoded by WUQ_RS16295 or WUQ_RS16025 or WUQ_RS04415.
- ATP + CoA + octadecanoate (n-C18:0) => AMP + Diphosphate + Stearoyl-CoA (n-C18:0CoA) in the cytosol. C180 Fatty Acid Activation (EC 6.2.1.3), encoded by WUQ_RS04415 or WUQ_RS16025 or WUQ_RS16295.
- ATP + CoA + octadecenoate (n-C18:1) => AMP + Octadecenoyl-CoA (n-C18:1CoA) + Diphosphate in the cytosol. C181 Fatty Acid Activation (EC 6.2.1.3), encoded by WUQ_RS16295 or WUQ_RS16025 or WUQ_RS04415.
- ATP + CoA + Fatty acid (Anteiso-C15:0) <=> fa4coa,Anteiso-C15:0 CoA Anteisopentadecanoyl-CoA + AMP + Diphosphate in the cytosol. fatty-acid--CoA ligase (ANTEISO15) (EC 6.2.1.3), encoded by WUQ_RS04415 or WUQ_RS16025 or WUQ_RS16295.
- ATP + CoA + Fatty acid (Anteiso-C17:0) <=> fa12coa,Anteiso-C17:0 CoA Anteisoheptadecanoyl-CoA + AMP + Diphosphate in the cytosol. fatty-acid--CoA ligase (ANTEISO17) (EC 6.2.1.3), encoded by WUQ_RS16025 or WUQ_RS16295 or WUQ_RS04415.
- ATP + CoA + Fatty acid (Iso-C14:0) <=> AMP + fa1coa,Iso-C14:0 CoA Isotetradecanoyl-CoA + Diphosphate in the cytosol. fatty-acid--CoA ligase (ISO14) (EC 6.2.1.3), encoded by WUQ_RS04415 or WUQ_RS16025 or WUQ_RS16295.
- ATP + CoA + Fatty acid (Iso-C15:0) <=> AMP + fa3coa,Iso-C15:0 CoA Isopentadecanoyl-CoA + Diphosphate in the cytosol. fatty-acid--CoA ligase (ISO15) (EC 6.2.1.3), encoded by WUQ_RS04415 or WUQ_RS16295 or WUQ_RS16025.
- ATP + CoA + Fatty acid (iso-C16:0) <=> AMP + fa6coa,Iso-C16:0 CoA Isohexadecanoyl-CoA + Diphosphate in the cytosol. fatty-acid--CoA ligase (ISO16) (EC 6.2.1.3), encoded by WUQ_RS16025 or WUQ_RS16295 or WUQ_RS04415.
- ATP + CoA + Fatty acid (Iso-C17:0) <=> AMP + fa11coa, Iso-C17:0 CoA Isoheptadecanoyl-CoA + Diphosphate in the cytosol. fatty-acid--CoA ligase (ISO17) (EC 6.2.1.3), encoded by WUQ_RS04415 or WUQ_RS16025 or WUQ_RS16295.
- Acetoacetyl-CoA + H+ + NADH <=> (S)-3-hydroxybutanoyl-CoA(4-) + NAD+ in the cytosol. 3-hydroxyacyl-CoA dehydrogenase (acetoacetyl-CoA) (EC 1.1.1.35), encoded by WUQ_RS16285 and (WUQ_RS13415 or WUQ_RS16285).
- 3-Oxohexanoyl-CoA + H+ + NADH <=> (S)-3-Hydroxyhexanoyl-CoA + NAD+ in the cytosol. 3-hydroxyacyl-CoA dehydrogenase (3-oxohexanoyl-CoA) (EC 1.1.1.35), encoded by WUQ_RS16285 and (WUQ_RS13415 or WUQ_RS16285).
- 3-Oxooctanoyl-CoA + H+ + NADH <=> (S)-3-Hydroxyoctanoyl-CoA + NAD+ in the cytosol. 3-hydroxyacyl-CoA dehydrogenase (3-oxooctanoyl-CoA) (EC 1.1.1.35), encoded by (WUQ_RS13415 or WUQ_RS16285) and WUQ_RS16285.
- 3-Oxodecanoyl-CoA + H+ + NADH <=> (S)-3-Hydroxydecanoyl-CoA + NAD+ in the cytosol. 3-hydroxyacyl-CoA dehydrogenase (3-oxodecanoyl-CoA) (EC 1.1.1.35), encoded by WUQ_RS16285 and (WUQ_RS13415 or WUQ_RS16285).
- 3-Oxododecanoyl-CoA + H+ + NADH <=> (S)-3-Hydroxydodecanoyl-CoA + NAD+ in the cytosol. 3-hydroxyacyl-CoA dehydrogenase (3-oxododecanoyl-CoA) (EC 1.1.1.35), encoded by WUQ_RS16285 and (WUQ_RS13415 or WUQ_RS16285).
- 3-Oxotetradecanoyl-CoA + H+ + NADH <=> (S)-3-Hydroxytetradecanoyl-CoA + NAD+ in the cytosol. 3-hydroxyacyl-CoA dehydrogenase (3-oxotetradecanoyl-CoA) (EC 1.1.1.35), encoded by WUQ_RS16285 and (WUQ_RS16285 or WUQ_RS13415).
- 3-oxopalmitoyl-CoA(4-) + H+ + NADH <=> (S)-3-Hydroxyhexadecanoyl-CoA + NAD+ in the cytosol. 3-hydroxyacyl-CoA dehydrogenase (3-oxohexadecanoyl-CoA) (EC 1.1.1.35), encoded by (WUQ_RS16285 or WUQ_RS13415) and WUQ_RS16285.
- (3S)-3-Hydroxyadipyl-CoA + NAD+ => H+ + NADH + 3-Oxoadipyl-CoA in the cytosol. 3-hydroxyadipyl-CoA dehydrogenase (NADH) (EC 1.1.1.35), encoded by (WUQ_RS16285 or WUQ_RS13415) and WUQ_RS16285.
- Acetyl-ACP + H+ + Malonyl-[acyl-carrier protein] => acyl carrier protein + Acetoacetyl-ACP + CO2 in the cytosol. beta-ketoacyl-ACP synthase (EC 2.3.1.41), encoded by WUQ_RS06310 and WUQ_RS06315.
- Acetoacetyl-ACP + H+ + NADPH <=> (3R)-3-Hydroxyacyl-[acyl-carrier protein] + NADP+ in the cytosol. 3-oxoacyl-[acyl-carrier-protein] reductase (n-C4:0) (EC 1.1.1.100), encoded by WUQ_RS07525.
- (3R)-3-Hydroxyacyl-[acyl-carrier protein] => But-2-enoyl-[acyl-carrier protein] + H2O in the cytosol. 3-hydroxyacyl-[acyl-carrier-protein] dehydratase (n-C4:0) (EC 4.2.1.59), no gene assigned.
- But-2-enoyl-[acyl-carrier protein] + H+ + NADH => Butyryl-ACP (n-C4:0ACP) + NAD+ in the cytosol. enoyl-[acyl-carrier-protein] reductase (NADH) (n-C4:0) (EC 1.3.1.9), encoded by WUQ_RS06445.
- Butyryl-ACP (n-C4:0ACP) + H+ + Malonyl-[acyl-carrier protein] => 3-Oxohexanoyl-[acyl-carrier protein] + acyl carrier protein + CO2 in the cytosol. 3-oxoacyl-[acyl-carrier-protein] synthase (n-C6:0) (EC 2.3.1.41), encoded by WUQ_RS06315 and WUQ_RS06310.
- 3-Oxohexanoyl-[acyl-carrier protein] + H+ + NADPH <=> (R)-3-Hydroxyhexanoyl-[acyl-carrier protein] + NADP+ in the cytosol. 3-oxoacyl-[acyl-carrier-protein] reductase (n-C6:0) (EC 1.1.1.100), encoded by WUQ_RS07525.
- (R)-3-Hydroxyhexanoyl-[acyl-carrier protein] => H2O + trans-Hex-2-enoyl-[acyl-carrier protein] in the cytosol. 3-hydroxyacyl-[acyl-carrier-protein] dehydratase (n-C6:0) (EC 4.2.1.59), no gene assigned.
- H+ + NADH + trans-Hex-2-enoyl-[acyl-carrier protein] => Hexanoyl-ACP (n-C6:0ACP) + NAD+ in the cytosol. enoyl-[acyl-carrier-protein] reductase (NADH) (n-C6:0) (EC 1.3.1.9), encoded by WUQ_RS06445.
- H+ + Hexanoyl-ACP (n-C6:0ACP) + Malonyl-[acyl-carrier protein] => 3-Oxooctanoyl-[acyl-carrier protein] + acyl carrier protein + CO2 in the cytosol. 3-oxoacyl-[acyl-carrier-protein] synthase (n-C8:0) (EC 2.3.1.41), encoded by WUQ_RS06310 and WUQ_RS06315.
- 3-Oxooctanoyl-[acyl-carrier protein] + H+ + NADPH <=> (R)-3-Hydroxyoctanoyl-[acyl-carrier protein] + NADP+ in the cytosol. 3-oxoacyl-[acyl-carrier-protein] reductase (n-C8:0) (EC 1.1.1.100), encoded by WUQ_RS07525.
- (R)-3-Hydroxyoctanoyl-[acyl-carrier protein] => H2O + trans-Oct-2-enoyl-[acyl-carrier protein] in the cytosol. 3-hydroxyacyl-[acyl-carrier-protein] dehydratase (n-C8:0) (EC 4.2.1.59), no gene assigned.
- H+ + NADH + trans-Oct-2-enoyl-[acyl-carrier protein] => NAD+ + Octanoyl-ACP (n-C8:0ACP) in the cytosol. enoyl-[acyl-carrier-protein] reductase (NADH) (n-C8:0) (EC 1.3.1.9), encoded by WUQ_RS06445.
- H+ + Malonyl-[acyl-carrier protein] + Octanoyl-ACP (n-C8:0ACP) => 3-Oxodecanoyl-[acyl-carrier protein] + acyl carrier protein + CO2 in the cytosol. 3-oxoacyl-[acyl-carrier-protein] synthase (n-C10:0) (EC 2.3.1.41), encoded by WUQ_RS06315 and WUQ_RS06310.
- 3-Oxodecanoyl-[acyl-carrier protein] + H+ + NADPH <=> (R)-3-Hydroxydecanoyl-[acyl-carrier protein] + NADP+ in the cytosol. 3-oxoacyl-[acyl-carrier-protein] reductase (n-C10:0) (EC 1.1.1.100), encoded by WUQ_RS07525.
- (R)-3-Hydroxydecanoyl-[acyl-carrier protein] => H2O + trans-Dec-2-enoyl-[acyl-carrier protein] in the cytosol. 3-hydroxyacyl-[acyl-carrier-protein] dehydratase (n-C10:0) (EC 4.2.1.59), no gene assigned.
- H+ + NADH + trans-Dec-2-enoyl-[acyl-carrier protein] => Decanoyl-ACP (n-C10:0ACP) + NAD+ in the cytosol. enoyl-[acyl-carrier-protein] reductase (NADH) (n-C10:0) (EC 1.3.1.9), encoded by WUQ_RS06445.
- Decanoyl-ACP (n-C10:0ACP) + H+ + Malonyl-[acyl-carrier protein] => 3-Oxododecanoyl-[acyl-carrier protein] + acyl carrier protein + CO2 in the cytosol. 3-oxoacyl-[acyl-carrier-protein] synthase (n-C12:0) (EC 2.3.1.41), encoded by WUQ_RS06315 and WUQ_RS06310.
- 3-Oxododecanoyl-[acyl-carrier protein] + H+ + NADPH <=> (R)-3-Hydroxydodecanoyl-[acyl-carrier protein] + NADP+ in the cytosol. 3-oxoacyl-[acyl-carrier-protein] reductase (n-C12:0) (EC 1.1.1.100), encoded by WUQ_RS07525.
- (R)-3-Hydroxydodecanoyl-[acyl-carrier protein] => H2O + trans-Dodec-2-enoyl-[acyl-carrier protein] in the cytosol. 3-hydroxyacyl-[acyl-carrier-protein] dehydratase (n-C12:0) (EC 4.2.1.59), no gene assigned.
- H+ + NADH + trans-Dodec-2-enoyl-[acyl-carrier protein] => Dodecanoyl-ACP (n-C12:0ACP) + NAD+ in the cytosol. enoyl-[acyl-carrier-protein] reductase (NADH) (n-C12:0) (EC 1.3.1.9), encoded by WUQ_RS06445.
- Dodecanoyl-ACP (n-C12:0ACP) + H+ + Malonyl-[acyl-carrier protein] => 3-Oxotetradecanoyl-[acyl-carrier protein] + acyl carrier protein + CO2 in the cytosol. 3-oxoacyl-[acyl-carrier-protein] synthase (n-C14:0) (EC 2.3.1.41), encoded by WUQ_RS06315 and WUQ_RS06310.
- 3-Oxotetradecanoyl-[acyl-carrier protein] + H+ + NADPH <=> (R)-3-Hydroxytetradecanoyl-[acyl-carrier protein] + NADP+ in the cytosol. 3-oxoacyl-[acyl-carrier-protein] reductase (n-C14:0) (EC 1.1.1.100), encoded by WUQ_RS07525.
- (R)-3-Hydroxytetradecanoyl-[acyl-carrier protein] => H2O + trans-Tetradec-2-enoyl-[acyl-carrier protein] in the cytosol. 3-hydroxyacyl-[acyl-carrier-protein] dehydratase (n-C14:0) (EC 4.2.1.59), no gene assigned.
- H+ + NADH + trans-Tetradec-2-enoyl-[acyl-carrier protein] => Myristoyl-ACP (n-C14:0ACP) + NAD+ in the cytosol. enoyl-[acyl-carrier-protein] reductase (NADH) (n-C14:0) (EC 1.3.1.9), encoded by WUQ_RS06445.
- H+ + Malonyl-[acyl-carrier protein] + Myristoyl-ACP (n-C14:0ACP) => 3-Oxohexadecanoyl-[acyl-carrier protein] + acyl carrier protein + CO2 in the cytosol. 3-oxoacyl-[acyl-carrier-protein] synthase (n-C16:0) (EC 2.3.1.41), encoded by WUQ_RS06315 and WUQ_RS06310.
- 3-Oxohexadecanoyl-[acyl-carrier protein] + H+ + NADPH <=> R-3-hydroxypalmitoyl-[acyl-carrier protein] + NADP+ in the cytosol. 3-oxoacyl-[acyl-carrier-protein] reductase (n-C16:0) (EC 1.1.1.100), encoded by WUQ_RS07525.
- R-3-hydroxypalmitoyl-[acyl-carrier protein] => H2O + trans-Hexadec-2-enoyl-[acyl-carrier protein] in the cytosol. 3-hydroxyacyl-[acyl-carrier-protein] dehydratase (n-C16:0) (EC 4.2.1.59), no gene assigned.
- H+ + NADH + trans-Hexadec-2-enoyl-[acyl-carrier protein] => NAD+ + Palmitoyl-ACP (n-C16:0ACP) in the cytosol. enoyl-[acyl-carrier-protein] reductase (NADH) (n-C16:0) (EC 1.3.1.9), encoded by WUQ_RS06445.
- H+ + Malonyl-[acyl-carrier protein] + Palmitoyl-ACP (n-C16:0ACP) => 3-Oxooctadecanoyl-[acyl-carrier protein] + acyl carrier protein + CO2 in the cytosol. 3-oxoacyl-[acyl-carrier-protein] synthase (n-C18:0) (EC 2.3.1.41), encoded by WUQ_RS06310 and WUQ_RS06315.
- 3-Oxooctadecanoyl-[acyl-carrier protein] + H+ + NADPH <=> (R)-3-Hydroxyoctadecanoyl-[acyl-carrier protein] + NADP+ in the cytosol. 3-oxoacyl-[acyl-carrier-protein] reductase (n-C18:0) (EC 1.1.1.100), encoded by WUQ_RS07525.
- (R)-3-Hydroxyoctadecanoyl-[acyl-carrier protein] => H2O + trans-octadec-2-enoyl-[acyl-carrier protein] in the cytosol. 3-hydroxyacyl-[acyl-carrier-protein] dehydratase (n-C18:0) (EC 4.2.1.59), no gene assigned.
- H+ + NADH + trans-octadec-2-enoyl-[acyl-carrier protein] => NAD+ + Octadecanoyl-ACP (n-C18:0ACP) in the cytosol. enoyl-[acyl-carrier-protein] reductase (NADH) (n-C18:0) (EC 1.3.1.9), encoded by WUQ_RS06445.

Subsystem: Fatty acid synthesis